Glycerolipid metabolism in Enterobacter lignolyticus SCF1
Subsystem of EMBL GEMs Enterobacter lignolyticus SCF1, a genome-scale metabolic model of Enterobacter lignolyticus SCF1. It holds 3 reactions and 4 genes.
The model file names no subsystems; reactions are grouped by the subsystem or pathway that their identifiers have in BiGG, VMH, KEGG or MetaCyc, so a group may be only a fragment of its pathway.

- D-Glyceraldehyde + H+ + NADPH -> Glycerol + NADP+ in the cytosol. Alcohol dehydrogenase  glycerol  NADP (EC 1.1.1.72), encoded by WP_013364918.1.
- ATP + Dihydroxyacetone -> ADP + Dihydroxyacetone phosphate + H+ in the cytosol. Dihydroxyacetone kinase (EC 2.7.1.29), encoded by WP_013367444.1 or WP_013368202.1.
- D-Glyceraldehyde + H2O + NAD+ -> (R)-Glycerate + 2 H+ + NADH in the cytosol. D-Glyceraldehyde dehydrogenase (EC 1.2.1.3), encoded by WP_044611905.1.